# De Novo Triacylglycerol Biosynthesis TG(22:2(13Z,16Z)/22:2(13Z,16Z)/22:5(4Z,7Z,10Z,13Z,16Z)) (SMP0092343, PW093364)

Organism: Rattus norvegicus
Category: Metabolic

## Steps
1. NADH + Dihydroxyacetone phosphate + Hydrogen Ion => NAD + Glycerol 3-phosphate; catalyst: Glycerol-3-phosphate dehydrogenase [NAD(+)], cytoplasmic (Gpd1l)
2. Docosadienoyl-CoA + Glycerol 3-phosphate => Coenzyme A + LPA(22:2(13Z,16Z)/0:0); catalyst: Glycerol-3-phosphate acyltransferase 2, mitochondrial (Gpat2)
3. Transport: LPA(22:2(13Z,16Z)/0:0) [Mitochondrial Outer Membrane] => LPA(22:2(13Z,16Z)/0:0) [Endoplasmic Reticulum Membrane]
4. LPA(22:2(13Z,16Z)/0:0) + Docosadienoyl-CoA => Coenzyme A + PA(22:2(13Z,16Z)/22:2(13Z,16Z)); catalyst: 1-acylglycerol-3-phosphate O-acyltransferase 1
5. Water + PA(22:2(13Z,16Z)/22:2(13Z,16Z)) => DG(22:2(13Z,16Z)/22:2(13Z,16Z)/0:0) + Phosphate; catalyst: Lipin 2
6. Osbondoyl-CoA + DG(22:2(13Z,16Z)/22:2(13Z,16Z)/0:0) => Coenzyme A + TG(22:2(13Z,16Z)/22:2(13Z,16Z)/22:5(4Z,7Z,10Z,13Z,16Z)); catalyst: Diacylglycerol O-acyltransferase (Dgat1)

## Linked pathways
Glycolysis via Dihydroxyacetone phosphate

## Proteins
Glycerol-3-phosphate dehydrogenase [NAD(+)] (Gpd1l, D3ZAP9); Glycerol-3-phosphate acyltransferase 2, mitochondrial (Gpat2, D3ZI76); 1-acylglycerol-3-phosphate O-acyltransferase 1; Lipin 2; Diacylglycerol O-acyltransferase 1 (Dgat1, Q9ERM3)

## Metabolites
Coenzyme A; DG(22:2(13Z,16Z)/22:2(13Z,16Z)/0:0); Dihydroxyacetone phosphate; Docosadienoyl-CoA; Glycerol 3-phosphate; Hydrogen Ion; LPA(22:2(13Z,16Z)/0:0); NAD; NADH; Osbondoyl-CoA; PA(22:2(13Z,16Z)/22:2(13Z,16Z)); Phosphate; TG(22:2(13Z,16Z)/22:2(13Z,16Z)/22:5(4Z,7Z,10Z,13Z,16Z)); Water

## Summary
A triglyceride (TG, triacylglycerol, TAG, or triacylglyceride) is an ester derived from glycerol and three fatty acids. Triglycerides are the main constituents of body fat in humans and other animals, as well as vegetable fat. They are also present in the blood to enable the bidirectional transference of adipose fat and blood glucose from the liver, and are a major component of human skin oils (Wikipedia). De novo biosynthesis of triglycerides is also known as the phosphatidic acid pathway, and it is mainly associated with the liver and adipose tissue. All membrane-localized enzymes are coloured dark green in the image. First, dihydroxyacetone phosphate (or glycerone phosphate) from glycolysis is used by the cytosolic enzyme glycerol-3-phosphate dehydrogenase [NAD(+)] to synthesize sn-glycerol 3-phosphate. Second, the mitochondrial outer membrane enzyme glycerol-3-phosphate acyltransferase esterifies an acyl-group to the sn-1 position of sn-glycerol 3-phosphate to form 1-acyl-sn-glycerol 3-phosphate (lysophosphatidic acid or LPA). The next three steps are localized to the endoplasmic reticulum membrane. The enzyme 1-acyl-sn-glycerol-3-phosphate acyltransferase converts LPA into phosphatidic acid (1,2-diacyl-sn-glycerol 3-phosphate) by esterifying an acyl-group to the sn-2 position of the glycerol backbone. Next, magnesium-dependent phosphatidate phosphatase catalyzes the conversion of phosphatidic acid into diacylglycerol. Last, the enzyme diacylglycerol O-acyltransferase synthesizes triacylglycerol from diacylglycerol and a fatty acyl-CoA.